One subsystem of Shewanella_sp_S7_bc7_testmultiplegenomes (TheMEMOLab/SalmonMicrobialGenomeAtlas_SMGA), a genome-scale metabolic model of Shewanella sp. S7: 23 reactions and 22 genes.

- chorismate + L-glutamine => 4-amino-4-deoxychorismate + L-glutamate in the cytosol. 4-amino-4-deoxychorismate synthase (EC 2.6.1.85), encoded by Shewanella_sp._S7_bc7__testmultiplegenomes.RAST.CDS.1872 or Shewanella_sp._S7_bc7__testmultiplegenomes.RAST.CDS.33.
- 4-amino-4-deoxychorismate => 4-Aminobenzoate + proton + Pyruvate in the cytosol. 4-aminobenzoate synthase (EC 4.1.3.38), encoded by Shewanella_sp._S7_bc7__testmultiplegenomes.RAST.CDS.554.
- 2-Amino-4-hydroxy-6-hydroxymethyl-7,8-dihydropteridine + 4-Aminobenzoate => Dihydropteroate + Water in the cytosol. dihydropteroate synthase, encoded by Shewanella_sp._S7_bc7__testmultiplegenomes.RAST.CDS.1420 or (Shewanella_sp._S7_bc7__testmultiplegenomes.RAST.CDS.3431 or Shewanella_sp._S7_bc7__testmultiplegenomes.RAST.CDS.3833).
- ATP + Dihydropteroate + L-glutamate => ADP + 7,8-Dihydrofolate + proton + hydrogenphosphate in the cytosol. dihydrofolate synthase (EC 6.3.2.12, 6.3.2.17), encoded by Shewanella_sp._S7_bc7__testmultiplegenomes.RAST.CDS.894 and Shewanella_sp._S7_bc7__testmultiplegenomes.RAST.CDS.894.
- 7,8-Dihydrofolate + Nicotinamide adenine dinucleotide phosphate <=> Folate + Nicotinamide adenine dinucleotide phosphate - reduced in the cytosol. dihydrofolate reductase, encoded by Shewanella_sp._S7_bc7__testmultiplegenomes.RAST.CDS.1796 or Shewanella_sp._S7_bc7__testmultiplegenomes.RAST.CDS.3683.
- 7,8-Dihydrofolate + proton + Nicotinamide adenine dinucleotide phosphate - reduced <=> Nicotinamide adenine dinucleotide phosphate + 5,6,7,8-Tetrahydrofolate in the cytosol. Dihydrofolate Reductase (EC 1.5.1.3), encoded by Shewanella_sp._S7_bc7__testmultiplegenomes.RAST.CDS.1796 or Shewanella_sp._S7_bc7__testmultiplegenomes.RAST.CDS.3683.
- ATP + Formate + 5,6,7,8-Tetrahydrofolate => 10-Formyltetrahydrofolate + ADP + hydrogenphosphate in the cytosol. Formate-Tetrahydrofolate Ligase, encoded by Shewanella_sp._S7_bc7__testmultiplegenomes.RAST.CDS.1921.
- 10-Formyltetrahydrofolate + ATP + 4 L-glutamate => 10-formyltetrahydrofolate-[Glu](5) + ADP + 3 Water + proton + hydrogenphosphate in the cytosol. Folylpolyglutamate Synthetase (10Fthf), encoded by Shewanella_sp._S7_bc7__testmultiplegenomes.RAST.CDS.894 and Shewanella_sp._S7_bc7__testmultiplegenomes.RAST.CDS.894.
- 10-Formyltetrahydrofolate + Water => Formate + proton + 5,6,7,8-Tetrahydrofolate in the cytosol. formyltetrahydrofolate deformylase (EC 3.5.1.10), encoded by Shewanella_sp._S7_bc7__testmultiplegenomes.RAST.CDS.4095.
- N2-Formyl-N1-(5-phospho-D-ribosyl)glycinamide + 2 proton + 5,6,7,8-Tetrahydrofolate <=> N1-(5-Phospho-D-ribosyl)glycinamide + Water + 5,10-Methenyltetrahydrofolate in the cytosol. rxn03005, encoded by Shewanella_sp._S7_bc7__testmultiplegenomes.RAST.CDS.4376.
- 5-formyltetrahydrofolate(2-) + proton <=> Water + 5,10-Methenyltetrahydrofolate in the cytosol. aminomethyltransferase, encoded by Shewanella_sp._S7_bc7__testmultiplegenomes.RAST.CDS.1294.
- Water + 5,10-Methenyltetrahydrofolate <=> 10-Formyltetrahydrofolate + proton in the cytosol. Methenyltetrahydrofolate Cyclohydrolase (EC 1.5.1.15, 3.5.4.9), encoded by Shewanella_sp._S7_bc7__testmultiplegenomes.RAST.CDS.4249.
- 5,10-Methylenetetrahydrofolate + Nicotinamide adenine dinucleotide phosphate <=> 5,10-Methenyltetrahydrofolate + Nicotinamide adenine dinucleotide phosphate - reduced in the cytosol. Methylenetetrahydrofolate Dehydrogenase (NADP) (EC 1.5.1.5), encoded by Shewanella_sp._S7_bc7__testmultiplegenomes.RAST.CDS.4249.
- 2-Amino-4-hydroxy-6-hydroxymethyl-7,8-dihydropteridine diphosphate + 4-Aminobenzoate => Dihydropteroate + Diphosphate in the cytosol. dihydropteroate synthase (EC 2.5.1.15), encoded by Shewanella_sp._S7_bc7__testmultiplegenomes.RAST.CDS.1420 or (Shewanella_sp._S7_bc7__testmultiplegenomes.RAST.CDS.3833 or Shewanella_sp._S7_bc7__testmultiplegenomes.RAST.CDS.3431).
- 7,8-dihydroneopterin 3-triphosphate(4-) + 3 Water => Dihydroneopterin + 2 proton + 3 hydrogenphosphate in the cytosol. alkaline phosphatase (Dihydroneopterin) (EC 3.1.3.1), encoded by (Shewanella_sp._S7_bc7__testmultiplegenomes.RAST.CDS.455 or Shewanella_sp._S7_bc7__testmultiplegenomes.RAST.CDS.3396) or Shewanella_sp._S7_bc7__testmultiplegenomes.RAST.CDS.1760.
- Dihydroneopterin => 2-Amino-4-hydroxy-6-hydroxymethyl-7,8-dihydropteridine + glycolaldehyde in the cytosol. dihydroneopterin aldolase, encoded by Shewanella_sp._S7_bc7__testmultiplegenomes.RAST.CDS.3832.
- 2-Amino-4-hydroxy-6-hydroxymethyl-7,8-dihydropteridine + ATP => 2-Amino-4-hydroxy-6-hydroxymethyl-7,8-dihydropteridine diphosphate + AMP + proton in the cytosol. 2-amino-4-hydroxy-6-hydroxymethyldihydropteridine diphosphokinase, encoded by Shewanella_sp._S7_bc7__testmultiplegenomes.RAST.CDS.3431 or Shewanella_sp._S7_bc7__testmultiplegenomes.RAST.CDS.3833.
- 5-formyltetrahydrofolate(2-) + ATP => ADP + 5,10-Methenyltetrahydrofolate + hydrogenphosphate in the cytosol. 5-Formethyltetrahydrofolate Cyclo-Ligase (EC 6.3.3.2), encoded by Shewanella_sp._S7_bc7__testmultiplegenomes.RAST.CDS.1795.
- 5-Methyltetrahydrofolate + Nicotinamide adenine dinucleotide phosphate <=> 2 proton + 5,10-Methylenetetrahydrofolate + Nicotinamide adenine dinucleotide phosphate - reduced in the cytosol. methylenetetrahydrofolate reductase NADPH2, encoded by Shewanella_sp._S7_bc7__testmultiplegenomes.RAST.CDS.3169.
- GTP + Water => Formamidopyrimidine nucleoside triphosphate in the cytosol. GTP 7, 8-8, 9-Dihydrolase (EC 3.5.4.16), encoded by Shewanella_sp._S7_bc7__testmultiplegenomes.RAST.CDS.2993.
- Formamidopyrimidine nucleoside triphosphate + Water => 2,5-Diaminopyrimidine nucleoside triphosphate + Formate + proton in the cytosol. Formamidopyrimidine Nucleoside Triphosphate 7, 8-8, 9-Dihydrolase (EC 3.5.4.16), encoded by Shewanella_sp._S7_bc7__testmultiplegenomes.RAST.CDS.2993.
- 2,5-Diaminopyrimidine nucleoside triphosphate => 2,5-Diamino-6-(5-triphosphoryl-3,4-trihydroxy-2-oxopentyl)- amino-4-oxopyrimidine in the cytosol. GTP 7, 8-8, 9-Dihydrolase (EC 3.5.4.16), encoded by Shewanella_sp._S7_bc7__testmultiplegenomes.RAST.CDS.2993.
- 7,8-dihydroneopterin 3-triphosphate(4-) + Water => 2,5-Diamino-6-(5-triphosphoryl-3,4-trihydroxy-2-oxopentyl)- amino-4-oxopyrimidine in the cytosol. 2-Amino-4-Hydroxy-6- (Erythro-1, 2, 3-Trihydroxypropyl) Dihydropteridine Triphosphate 7, 8-8, 9-Dihydrolase (EC 3.5.4.16), encoded by Shewanella_sp._S7_bc7__testmultiplegenomes.RAST.CDS.560 or Shewanella_sp._S7_bc7__testmultiplegenomes.RAST.CDS.2993.

Genes: Shewanella_sp._S7_bc7__testmultiplegenomes.RAST.CDS.554, Shewanella_sp._S7_bc7__testmultiplegenomes.RAST.CDS.1872, Shewanella_sp._S7_bc7__testmultiplegenomes.RAST.CDS.33, Shewanella_sp._S7_bc7__testmultiplegenomes.RAST.CDS.455, Shewanella_sp._S7_bc7__testmultiplegenomes.RAST.CDS.3396, Shewanella_sp._S7_bc7__testmultiplegenomes.RAST.CDS.1760, Shewanella_sp._S7_bc7__testmultiplegenomes.RAST.CDS.1796, Shewanella_sp._S7_bc7__testmultiplegenomes.RAST.CDS.3683, Shewanella_sp._S7_bc7__testmultiplegenomes.RAST.CDS.894, Shewanella_sp._S7_bc7__testmultiplegenomes.RAST.CDS.3832, Shewanella_sp._S7_bc7__testmultiplegenomes.RAST.CDS.1420, Shewanella_sp._S7_bc7__testmultiplegenomes.RAST.CDS.3431, Shewanella_sp._S7_bc7__testmultiplegenomes.RAST.CDS.3833, Shewanella_sp._S7_bc7__testmultiplegenomes.RAST.CDS.1294, Shewanella_sp._S7_bc7__testmultiplegenomes.RAST.CDS.1795, Shewanella_sp._S7_bc7__testmultiplegenomes.RAST.CDS.4095, Shewanella_sp._S7_bc7__testmultiplegenomes.RAST.CDS.1921, Shewanella_sp._S7_bc7__testmultiplegenomes.RAST.CDS.3169, Shewanella_sp._S7_bc7__testmultiplegenomes.RAST.CDS.4249, Shewanella_sp._S7_bc7__testmultiplegenomes.RAST.CDS.4376, Shewanella_sp._S7_bc7__testmultiplegenomes.RAST.CDS.2993, Shewanella_sp._S7_bc7__testmultiplegenomes.RAST.CDS.560

Subsystem: Folate metabolism